Glutamate metabolism in an organism or community that the file does not name
Subsystem of SRR9222150.asm1 (Gibbons-Lab/2021_microbiome_course_data), a genome-scale metabolic model of an organism or community that the file does not name. It holds 8 reactions and 15 genes.
The model file names no subsystems; reactions are grouped by the subsystem or pathway that their identifiers have in BiGG, VMH, KEGG or MetaCyc, so a group may be only a fragment of its pathway.

1. Glutaminase, EC 1.4.1.13, 1.4.7.1, 3.5.1.2, 3.5.1.38, 4.3.3.6, 6.3.4.2, 6.3.5.2, 6.3.5.4, 6.3.5.5
   L-Glutamine + H2O → L-Glutamate + Ammonium  (periplasm)
   Genes: k141_129_103

2. Glutamine synthetase, EC 6.3.1.2
   ATP + L-Glutamate + Ammonium → ADP + L-Glutamine + H+ + Phosphate  (cytosol)
   Genes: k141_65_15

3. Glutaminase, EC 1.4.1.13, 1.4.7.1, 3.5.1.2, 3.5.1.38, 4.3.3.6, 6.3.4.2, 6.3.5.2, 6.3.5.4, 6.3.5.5
   L-Glutamine + H2O → L-Glutamate + Ammonium  (cytosol)
   Genes: k141_136_127 or k141_137_80 or k141_231_165 or k141_251_17 or k141_40_35 or k141_40_36

4. Glutamate Decarboxylase, EC 4.1.1.15
   L-Glutamate + H+ → 4-Aminobutanoate + CO2  (cytosol)
   Genes: k141_136_128 or k141_251_76

5. Glutamate dehydrogenase  NAD, EC 1.4.1.2, 1.4.1.3, 1.4.1.4
   L-Glutamate + H2O + NAD+ ⇌ 2-Oxoglutarate + H+ + NADH + Ammonium  (cytosol)
   Genes: k141_231_42

6. Glutamate dehydrogenase (NADP), EC 1.4.1.13, 1.4.1.3, 1.4.1.4
   L-Glutamate + H2O + NADP+ ⇌ 2-Oxoglutarate + H+ + NADPH + Ammonium  (cytosol)
   Genes: k141_231_37 or k141_231_42 or (k141_231_165 and k141_72_62)

7. Glutamate synthase  NADH2, EC 1.4.1.14
   2-Oxoglutarate + L-Glutamine + H+ + NADH → 2 L-Glutamate + NAD+  (cytosol)
   Genes: k141_199_130 or k141_231_165 or k141_72_62 or (k141_72_61 and k141_72_62)

8. Glutamate synthase (NADPH), EC 1.4.1.13
   2-Oxoglutarate + L-Glutamine + H+ + NADPH → 2 L-Glutamate + NADP+  (cytosol)
   Genes: k141_199_130 or k141_231_165 or k141_72_62 or (k141_231_165 and k141_72_62) or (k141_72_61 and k141_72_62)

Genes: k141_65_15, k141_136_128, k141_251_76, k141_231_42, k141_231_37, k141_231_165, k141_72_62, k141_136_127, k141_137_80, k141_251_17, k141_40_35, k141_40_36, k141_129_103, k141_199_130, k141_72_61